Glycerolipid metabolism in Bifidobacterium eulemuris
Subsystem of 1765219.0 (lanl/friendlyNets), a genome-scale metabolic model of Bifidobacterium eulemuris. It holds 3 reactions and 6 genes.
The model file names no subsystems; reactions are grouped by the subsystem or pathway that their identifiers have in BiGG, VMH, KEGG or MetaCyc, so a group may be only a fragment of its pathway.

1. glycerol:NAD+ 2-oxidoreductase, EC 1.1.1.6
   NAD + Glycerol ⇌ Glycerone + NADH + H+  (cytosol)
   Genes: QOL31577.1

2. Glycerol:NAD+ oxidoreductase, EC 1.1.1.-, 1.1.1.1, 1.1.1.21
   NAD + Glycerol ⇌ NADH + H+ + D-Glyceraldehyde  (cytosol)
   Genes: QOL32229.1 or QOL32879.1 or QOL31954.1

3. D-Glyceraldehyde:NAD+ oxidoreductase, EC 1.2.1.3
   H2O + NAD + D-Glyceraldehyde → Glycerate + NADH + 2 H+  (cytosol)
   Genes: QOL32011.1 or QOL31762.1